AGORA2 Escherichia coli TT12B: Drug metabolism (part 1 of 2)
Organism: Escherichia coli TT12B
184 reactions and 5 genes.

1. 1-hydroxy S-ibuprofen beta-glucuronidase (1HIBUP_S_GLCAASE)
   1-hydroxy S-ibuprofen-glucuronide + H2O → 1-hydroxy S-ibuprofen + D-glucuronate + H+  (cytosol)
   Genes: 1005555.3.2404_56.peg or 1005555.3.2405_56.peg

2. 1-OH-midazolam-glucuronide beta-glucuronidase (1HMDGLUC_GLCAASE)
   1-OH-midazolam-glucuronide + H2O → 1-OH-midazolam + D-glucuronate  (cytosol)
   Genes: 1005555.3.2404_56.peg or 1005555.3.2405_56.peg

3. 2-hydroxy-atorvastatin-acyl-glucuronide beta-glucuronidase (2HATVACIDGLUC_GLCAASE)
   2-hydroxy-atorvastatin-acyl-glucuronide + H2O → 2-hydroxy-atorvastatin-acid / ortho-hydroxy-atorvastatin acid + D-glucuronate + H+  (cytosol)
   Genes: 1005555.3.2404_56.peg or 1005555.3.2405_56.peg

4. 2-hydroxy-atorvastatin-lactone-glucuronide beta-glucuronidase (2HATVLACGLUC_GLCAASE)
   2-hydroxy-atorvastatin-lactone-glucuronide + H2O → 2-hydroxy-atorvastatin-lactone / ortho-hydroxy-atorvastatin lactone + D-glucuronate  (cytosol)
   Genes: 1005555.3.2404_56.peg or 1005555.3.2405_56.peg

5. 2-hydroxy-S-ibuprofen beta-glucuronidase (2HIBUP_S_GLCAASE)
   2-hydroxy S-ibuprofen-glucuronide + H2O → 2-hydroxy-S-ibuprofen + D-glucuronate + H+  (cytosol)
   Genes: 1005555.3.2404_56.peg or 1005555.3.2405_56.peg

6. 2-Hydroxy Carbamazepine Glucuronide beta-glucuronidase (2OH_CBZ_GLC_GLCAASE)
   2-Hydroxy Carbamazepine Glucuronide + H2O → 2-Hydroxycarbamazepine + D-glucuronate  (cytosol)
   Genes: 1005555.3.2404_56.peg or 1005555.3.2405_56.peg

7. 2-Hydroxymetronidazole Glucuronide beta-glucuronidase (2OH_MTZ_GLC_GLCAASE)
   2-Hydroxymetronidazole Glucuronide + H2O → 2-Hydroxymetronidazole + D-glucuronate  (cytosol)
   Genes: 1005555.3.2404_56.peg or 1005555.3.2405_56.peg

8. 3-hydroxy S-ibuprofen beta-glucuronidase (3HIBUP_S_GLCAASE)
   3-hydroxy S-ibuprofen-glucuronide + H2O → 3-hydroxy S-ibuprofen + D-glucuronate + H+  (cytosol)
   Genes: 1005555.3.2404_56.peg or 1005555.3.2405_56.peg

9. 3-Hydroxy Carbamazepine Glucuronide beta-glucuronidase (3OH_CBZ_GLC_GLCAASE)
   3-Hydroxy Carbamazepine Glucuronide + H2O → 3-Hydroxycarbamazepine + D-glucuronate  (cytosol)
   Genes: 1005555.3.2404_56.peg or 1005555.3.2405_56.peg

10. 3-Hydroxydesloratadine Glucuronide beta-glucuronidase (3OH_DLOR_GLC_GLCAASE)
   3-Hydroxydesloratadine Glucuronide + H2O → 3-Hydroxydesloratadine + D-glucuronate  (cytosol)
   Genes: 1005555.3.2404_56.peg or 1005555.3.2405_56.peg

11. 3-Hydroxy N-Desethylamiodarone Glucuronide (3-Hydroxy_MDEA_Glc) (M15) beta-glucuronidase (3OH_MDEA_GLC_GLCAASE)
   3-Hydroxy N-Desethylamiodarone Glucuronide (3-Hydroxy_MDEA_Glc) (M15) + H2O → 3-Hydroxy N-Desethylamiodarone (3-Hydroxy_MDEA) (M8) + D-glucuronate  (cytosol)
   Genes: 1005555.3.2404_56.peg or 1005555.3.2405_56.peg

12. 3-Hydroxymorphinan O-Glucuronide beta-glucuronidase (3OH_MXN_GLC_GLCAASE)
   3-Hydroxymorphinan O-Glucuronide + H2O → 3-Hydroxymorphinan + D-glucuronate  (cytosol)
   Genes: 1005555.3.2404_56.peg or 1005555.3.2405_56.peg

13. 4-Dehydroxytempol 1-O-Glucuronide beta-glucuronidase (4DH_TPNO_1GLC_GLCAASE)
   4-Dehydroxytempol 1-O-Glucuronide + H2O → 4-Dehydroxytempol + D-glucuronate + H+  (cytosol)
   Genes: 1005555.3.2404_56.peg or 1005555.3.2405_56.peg

14. 4-OH-midazolam-glucuronide beta-glucuronidase (4HMDGLUC_GLCAASE)
   4-OH-midazolam-glucuronide + H2O → 4-OH-midazolam + D-glucuronate  (cytosol)
   Genes: 1005555.3.2404_56.peg or 1005555.3.2405_56.peg

15. 4-Hydroxydiclofenac Glucuronide beta-glucuronidase (4OH_DCF_GLC_GLCAASE)
   4-Hydroxydiclofenac Glucuronide + H2O → 4-Hydroxydiclofenac + D-glucuronate + H+  (cytosol)
   Genes: 1005555.3.2404_56.peg or 1005555.3.2405_56.peg

16. 4-Hydroxybenzyl Ketoprofen Glucuronide beta-glucuronidase (4OH_KP_GLC_GLCAASE)
   4-Hydroxybenzyl Ketoprofen Glucuronide + H2O → 4-Hydroxybenzyl Ketoprofen + D-glucuronate + H+  (cytosol)
   Genes: 1005555.3.2404_56.peg or 1005555.3.2405_56.peg

17. 4-Hydroxy Levamisole Glucuronide beta-glucuronidase (4OH_LEVOLE_GLC_GLCAASE)
   4-Hydroxy Levamisole Glucuronide + H2O → 4-Hydroxy Levamisole (M1) + D-glucuronate  (cytosol)
   Genes: 1005555.3.2404_56.peg or 1005555.3.2405_56.peg

18. 4-Hydroxymethamphetamine Glucuronide beta-glucuronidase (4OH_METH_GLC_GLCAASE)
   4-Hydroxymethamphetamine Glucuronide + H2O → 4-Hydroxymethamphetamine + D-glucuronate + H+  (cytosol)
   Genes: 1005555.3.2404_56.peg or 1005555.3.2405_56.peg

19. 4-Hydroxypropranolol Glucuronide beta-glucuronidase (4OH_PROPL_GLC_GLCAASE)
   4-Hydroxypropranolol Glucuronide + H2O → 4-Hydroxypropanolol + D-glucuronate  (cytosol)
   Genes: 1005555.3.2404_56.peg or 1005555.3.2405_56.peg

20. 4-Hydroxy Triazolam Glucuronide beta-glucuronidase (4OH_TRZ_GLC_GLCAASE)
   4-Hydroxy Triazolam Glucuronide + H2O → 4-Hydroxytriazolam + D-glucuronate  (cytosol)
   Genes: 1005555.3.2404_56.peg or 1005555.3.2405_56.peg

21. 4-Hydroxyvoriconazole Glucuronide beta-glucuronidase (4OH_VCZ_GLC_GLCAASE)
   4-Hydroxyvoriconazole Glucuronide + H2O → 4-Hydroxyvoriconazole + D-glucuronate + H+  (cytosol)
   Genes: 1005555.3.2404_56.peg or 1005555.3.2405_56.peg

22. 5-hydroxy-fluvastatin-glucuronide beta-glucuronidase (5OHFVSGLU_GLCAASE)
   5-hydroxy-fluvastatin-glucuronide + H2O → 5-hydroxy-fluvastatin + D-glucuronate  (cytosol)
   Genes: 1005555.3.2404_56.peg or 1005555.3.2405_56.peg

23. 5-Hydroxy-Sulfapyridine-O-Glucuronide beta-glucuronidase (5OH_SULFP_GLC_GLCAASE)
   5-Hydroxy-Sulfapyridine-O-Glucuronide + H2O → 5-Hydroxy-Sulfapyridine + D-glucuronate + H+  (cytosol)
   Genes: 1005555.3.2404_56.peg or 1005555.3.2405_56.peg

24. 6-beta-OH-gliclazide-glucuronide beta-glucuronidase (6BHGLZGLC_GLCAASE)
   6-beta-OH-gliclazide-glucuronide + H2O → 6-beta-OH-gliclazide + D-glucuronate  (cytosol)
   Genes: 1005555.3.2404_56.peg or 1005555.3.2405_56.peg

25. 6-hydroxy-fluvastatin-glucuronide beta-glucuronidase (6OHFVSGLU_GLCAASE)
   6-hydroxy-fluvastatin-glucuronide + H2O → 6-hydroxy-fluvastatin + D-glucuronate  (cytosol)
   Genes: 1005555.3.2404_56.peg or 1005555.3.2405_56.peg

26. 7-beta-OH-gliclazide beta-glucuronidase (7BHGLZ_GLCAASE)
   7-beta-OH-gliclazide-glucuronide + H2O → 7-beta-OH-gliclazide + D-glucuronate  (cytosol)
   Genes: 1005555.3.2404_56.peg or 1005555.3.2405_56.peg

27. 7-hydroxy-Efavirenz Glucuronide beta-glucuronidase (7OH_EFV_GLC_GLCAASE)
   7-hydroxy-Efavirenz Glucuronide + H2O → 7-hydroxy-Efavirenz + D-glucuronate + H+  (cytosol)
   Genes: 1005555.3.2404_56.peg or 1005555.3.2405_56.peg

28. 8 14-Dihydroxyefavirenz Glucuronide beta-glucuronidase (814DIOH_EFV_GLC_GLCAASE)
   8,14-Dihydroxyefavirenz Glucuronide + H2O → 8,14-Dihydroxyefavirenz + D-glucuronate + H+  (cytosol)
   Genes: 1005555.3.2404_56.peg or 1005555.3.2405_56.peg

29. 8-hydroxy-Efavirenz Glucuronide beta-glucuronidase (8OH_EFV_GLC_GLCAASE)
   8-hydroxy-Efavirenz Glucuronide + H2O → 8-hydroxy-Efavirenz + D-glucuronate + H+  (cytosol)
   Genes: 1005555.3.2404_56.peg or 1005555.3.2405_56.peg

30. 5-aminosalicylic acid acetylation (AC5ASAc)
   5-Aminosalicylic Acid (Mesalamine) + Acetyl-CoA → N-Acetyl-5-Aminosalicylic Acid + CoA  (cytosol)
   Genes: 1005555.3.2205_48.peg or 1005555.3.2206_48.peg

31. Acetaminophen glucuronide beta-glucuronidase (ACMPGLU_GLCAASE)
   Acetaminophen glucuronide + H2O → acetaminophen/ paracetamol + D-glucuronate  (cytosol)
   Genes: 1005555.3.2404_56.peg or 1005555.3.2405_56.peg

32. Acetaminophen Glucuronide beta-glucuronidase (ACMP_GLC_GLCAASE)
   Acetaminophen Glucuronide + H2O → acetaminophen/ paracetamol + D-glucuronate  (cytosol)
   Genes: 1005555.3.2404_56.peg or 1005555.3.2405_56.peg

33. Acetyl 4-Aminobenzoylglycine Glucuronide beta-glucuronidase (AC_AMN_B_GLY_GLC_GLCAASE)
   Acetyl 4-Aminobenzoylglycine Glucuronide + H2O → Acetyl 4-Aminobenzoylglycine + D-glucuronate  (cytosol)
   Genes: 1005555.3.2404_56.peg or 1005555.3.2405_56.peg

34. Glycerone Phosphate Phosphohydrolase (Fostamatinib), periplasmatic (ALKP_R788epp)
   O2 [periplasm] + R788 (Fostamatinib) [periplasm] → CO2 [periplasm] + H+ [cytosol] + phosphate [cytosol] + R406 [periplasm]

35. 4-Hydroxyalprazolam Glucuronide beta-glucuronidase (ALPZ_4OH_GLC_GLCAASE)
   4-Hydroxyalprazolam Glucuronide + H2O → 4-Hydroxyalprazolam + D-glucuronate  (cytosol)
   Genes: 1005555.3.2404_56.peg or 1005555.3.2405_56.peg

36. Alpha-Hydroxyalprazolam Glucuronide beta-glucuronidase (ALPZ_AOH_GLC_GLCAASE)
   Alpha-Hydroxyalprazolam Glucuronide + H2O → Alpha-Hydroxyalprazolam + D-glucuronate  (cytosol)
   Genes: 1005555.3.2404_56.peg or 1005555.3.2405_56.peg

37. Desmethylalfentanil Glucuronide (AM14 Glucuronide) beta-glucuronidase (AM14_GLC_GLCAASE)
   Desmethylalfentanil Glucuronide (AM14 Glucuronide) + H2O → Desmethylalfentanil (AM14) + D-glucuronate + H+  (cytosol)
   Genes: 1005555.3.2404_56.peg or 1005555.3.2405_56.peg

38. AM1c-glucuronide (cyclosporine) beta-glucuronidase (AM1CGLC_GLCAASE)
   AM1c-glucuronide (cyclosporine) + H2O → AM1c (cyclosporine) + D-glucuronate  (cytosol)
   Genes: 1005555.3.2404_56.peg or 1005555.3.2405_56.peg

39. N-(4-Hydroxyphenyl)Propanamide Glucuronide (AM5 Glucuronide) beta-glucuronidase (AM5_GLC_GLCAASE)
   N-(4-Hydroxyphenyl)Propanamide Glucuronide (AM5 Glucuronide) + H2O → N-(4-Hydroxyphenyl)Propanamide (AM5) + D-glucuronate + H+  (cytosol)
   Genes: 1005555.3.2404_56.peg or 1005555.3.2405_56.peg

40. Desmethylnoralfentanil Glucuronide (AM6 Glucuronide) beta-glucuronidase (AM6_GLC_GLCAASE)
   Desmethylnoralfentanil Glucuronide (AM6 Glucuronide) + H2O → Desmethylnoralfentanil (AM6) + D-glucuronate + H+  (cytosol)
   Genes: 1005555.3.2404_56.peg or 1005555.3.2405_56.peg

41. Carboxylamiodarone Glucuronide (M19) beta-glucuronidase (AMIO_C_GLC_GLCAASE)
   Carboxylamiodarone Glucuronide (M19) + H2O → Carboxylamiodarone (M12) + D-glucuronate + H+  (cytosol)
   Genes: 1005555.3.2404_56.peg or 1005555.3.2405_56.peg

42. Amiodarone Glucuronide (M16) beta-glucuronidase (AMIO_GLC_GLCAASE)
   Amiodarone Glucuronide (M16) + H2O → Amiodarone + D-glucuronate + H+  (cytosol)
   Genes: 1005555.3.2404_56.peg or 1005555.3.2405_56.peg

43. Amantadine M6 Glucuronide beta-glucuronidase (AMNTD_M6_GLC_GLCAASE)
   Amantadine M6 Glucuronide + H2O → Oxidation Product Of M3 M6 + D-glucuronate  (cytosol)
   Genes: 1005555.3.2404_56.peg or 1005555.3.2405_56.peg

44. 4-Aminobenzoylglycine Glucuronide beta-glucuronidase (AMN_B_GLY_GLC_GLCAASE)
   4-Aminobenzoylglycine Glucuronide + H2O → 4-Aminobenzoylglycine + D-glucuronate  (cytosol)
   Genes: 1005555.3.2404_56.peg or 1005555.3.2405_56.peg

45. atorvastatin-acyl-glucuronide / G2 beta-glucuronidase (ATVACYLGLUC_GLCAASE)
   atorvastatin-acyl-glucuronide / G2 → atorvastatin-lactone + D-glucuronate  (cytosol)
   Genes: 1005555.3.2404_56.peg or 1005555.3.2405_56.peg

46. atorvastatin-ether-glucuronide -G1 beta-glucuronidase (ATVETHGLUC_GLCAASE)
   atorvastatin-ether-glucuronide -G1 + 2 H2O → atorvastatin-acid + 2 D-glucuronate  (cytosol)
   Genes: 1005555.3.2404_56.peg or 1005555.3.2405_56.peg

47. atorvastatin-lactone-ether-glucuronide / G3 beta-glucuronidase (ATVLACGLUC_GLCAASE)
   atorvastatin-lactone-ether-glucuronide / G3 + H2O → atorvastatin-lactone + D-glucuronate  (cytosol)
   Genes: 1005555.3.2404_56.peg or 1005555.3.2405_56.peg

48. Bis-(P-Hydroxy-Phenyl)-Pyridyl-2-Methane Glucuronide beta-glucuronidase (BHPM_GLC_GLCAASE)
   Bis-(P-Hydroxy-Phenyl)-Pyridyl-2-Methane Glucuronide + H2O → (Bis-(P-Hydroxyphenyl)-Pyridyl-2-Methane + D-glucuronate + H+  (cytosol)
   Genes: 1005555.3.2404_56.peg or 1005555.3.2405_56.peg

49. BILR M10 beta-glucuronidase (BILR_M10_GLCAASE)
   BILR M10 + H2O → BILR 355 + D-glucuronate + H+  (cytosol)
   Genes: 1005555.3.2404_56.peg or 1005555.3.2405_56.peg

50. BILR M12 beta-glucuronidase (BILR_M12_GLCAASE)
   BILR M12 + H2O → BILR M7 + D-glucuronate + H+  (cytosol)
   Genes: 1005555.3.2404_56.peg or 1005555.3.2405_56.peg

51. BILR M15 beta-glucuronidase (BILR_M15_GLCAASE)
   BILR M15 + H2O → BILR M14 + D-glucuronate + H+  (cytosol)
   Genes: 1005555.3.2404_56.peg or 1005555.3.2405_56.peg

52. BILR M16 beta-glucuronidase (BILR_M16_GLCAASE)
   BILR M16 + H2O → BILR 355 + D-glucuronate + H+  (cytosol)
   Genes: 1005555.3.2404_56.peg or 1005555.3.2405_56.peg

53. Bosentan Glucuronide beta-glucuronidase (BSN_GLC_GLCAASE)
   Bosentan Glucuronide + H2O → Bosentan + D-glucuronate + H+  (cytosol)
   Genes: 1005555.3.2404_56.peg or 1005555.3.2405_56.peg

54. Benzoic Acid Glucuronide beta-glucuronidase (BZ_GLC_GLCAASE)
   Benzoic Acid Glucuronide + H2O → benzoate + D-glucuronate + H+  (cytosol)
   Genes: 1005555.3.2404_56.peg or 1005555.3.2405_56.peg

55. Chloramphenicol Microbiota nitroreduction, periplasmatic (CAP_NRepp)
   Chloramphenicol [periplasm] + H+ [cytosol] + NADPH [cytosol] ⇌ H2O [cytosol] + NADP+ [cytosol] + Nitrosochloramphenicol [periplasm]

56. S-carboxy ibuprofen beta-glucuronidase (CARIBUP_S_GLCAASE)
   S-carboxy ibuprofen glucuronide + H2O → S-carboxy ibuprofen + D-glucuronate + H+  (cytosol)
   Genes: 1005555.3.2404_56.peg or 1005555.3.2405_56.peg

57. Carbamazepine Glucuronide beta-glucuronidase (CBZ_GLC_GLCAASE)
   Carbamazepine Glucuronide + H2O → Carbamazepine + D-glucuronate  (cytosol)
   Genes: 1005555.3.2404_56.peg or 1005555.3.2405_56.peg

58. Cytochrome Cbb3 oxidase (Ubiquinol), periplasmatic (CCOuqpp)
   4 H+ [cytosol] + 0.5 O2 [cytosol] + Ubiquinol-8 [cytosol] → H2O [cytosol] + 4 H+ [periplasm] + Ubiquinone-8 [cytosol]

59. CD6168 Glucuronide beta-glucuronidase (CD6168_GLC_GLCAASE)
   CD6168 Glucuronide + H2O → CD6168 + D-glucuronate + 2 H+  (cytosol)
   Genes: 1005555.3.2404_56.peg or 1005555.3.2405_56.peg

60. Chloramphenicol 3-Glucuronide beta-glucuronidase (CHLPHNCL_GLC_GLCAASE)
   Chloramphenicol 3-Glucuronide + H2O → Chloramphenicol + D-glucuronate  (cytosol)
   Genes: 1005555.3.2404_56.peg or 1005555.3.2405_56.peg

61. Carboxycelecoxib Glucuronide beta-glucuronidase (CLCXB_C_GLC_GLCAASE)
   Carboxycelecoxib Glucuronide + H2O → Carboxycelecoxib + D-glucuronate + H+  (cytosol)
   Genes: 1005555.3.2404_56.peg or 1005555.3.2405_56.peg

62. Celecoxib Glucuronide beta-glucuronidase (CLCXB_GLC_GLCAASE)
   Celecoxib Glucuronide + H2O → Celecoxib + D-glucuronate  (cytosol)
   Genes: 1005555.3.2404_56.peg or 1005555.3.2405_56.peg

63. Clopidogrel Acyl-Beta-D-Glucuronide beta-glucuronidase (CLOBI_GLC_GLCAASE)
   Clopidogrel Acyl-Beta-D-Glucuronide + H2O → Clopidogrel Carboxylic Acid + D-glucuronate  (cytosol)
   Genes: 1005555.3.2404_56.peg or 1005555.3.2405_56.peg

64. cerivastatin-M1-glucuronide beta-glucuronidase (CVM1GLUC_GLCAASE)
   cerivastatin-M1-glucuronide + H2O → cerivastatin-M1 + D-glucuronate  (cytosol)
   Genes: 1005555.3.2404_56.peg or 1005555.3.2405_56.peg

65. cerivastatin-M23-glucuronide beta-glucuronidase (CVM23GLUC_GLCAASE)
   cerivastatin-M23-glucuronide + H2O → cerivastatin-M23 + D-glucuronate  (cytosol)
   Genes: 1005555.3.2404_56.peg or 1005555.3.2405_56.peg

66. Clonazepam Microbiota nitroreduction, periplasmatic (CZP_NRepp)
   Clonazepam [periplasm] + 3 H+ [cytosol] + 3 NADPH [cytosol] ⇌ 7-Aminoclonazepam [periplasm] + 2 H2O [cytosol] + 3 NADP+ [cytosol]

67. Deaminated Amiodarone Glucuronide (M14) beta-glucuronidase (DAA_GLC_GLCAASE)
   Deaminated Amiodarone Glucuronide (M14) + H2O → Deaminated Amiodarone (M5) + D-glucuronate  (cytosol)
   Genes: 1005555.3.2404_56.peg or 1005555.3.2405_56.peg

68. Diclofenac Acyl Glucuronide beta-glucuronidase (DCF_GLC_GLCAASE)
   Diclofenac Acyl Glucuronide + H2O → Diclofenac + D-glucuronate + H+  (cytosol)
   Genes: 1005555.3.2404_56.peg or 1005555.3.2405_56.peg

69. Di-N-Desethylamiodarone Glucuronide Conjugate (DDEA_Glc) beta-glucuronidase (DDEA_GLC_GLCAASE)
   Di-N-Desethylamiodarone Glucuronide Conjugate (DDEA_Glc) + H2O → Di-N-Desethylamiodarone (DDEA) + D-glucuronate  (cytosol)
   Genes: 1005555.3.2404_56.peg or 1005555.3.2405_56.peg

70. Desmethylastemozole Glucuronide beta-glucuronidase (DES_ASTZL_GLC_GLCAASE)
   Desmethylastemozole Glucuronide + H2O → Desmethylastemizole + D-glucuronate  (cytosol)
   Genes: 1005555.3.2404_56.peg or 1005555.3.2405_56.peg

71. Digoxin 16-Glucuronide beta-glucuronidase (DIGOXIN_GLC_GLCAASE)
   Digoxin 16-Glucuronide + H2O → Digoxin + D-glucuronate + H+  (cytosol)
   Genes: 1005555.3.2404_56.peg or 1005555.3.2405_56.peg

72. Deleobuvir Glucuronide beta-glucuronidase (DLB_GLC_GLCAASE)
   Deleobuvir Glucuronide + H2O → Deleobuvir + D-glucuronate + 2 H+  (cytosol)
   Genes: 1005555.3.2404_56.peg or 1005555.3.2405_56.peg

73. Donepezil Metabolite M11 beta-glucuronidase (DNPZ_M11_GLCAASE)
   Donepezil Metabolite M11 + H2O → 6-O-Desmethyldonepezil + D-glucuronate  (cytosol)
   Genes: 1005555.3.2404_56.peg or 1005555.3.2405_56.peg

74. Donepezil Metabolite M12 beta-glucuronidase (DNPZ_M12_GLCAASE)
   Donepezil Metabolite M12 + H2O → 5-O-Desmethyl Donepezil + D-glucuronate  (cytosol)
   Genes: 1005555.3.2404_56.peg or 1005555.3.2405_56.peg

75. Donepezil Metabolite M13 beta-glucuronidase (DNPZ_M13_GLCAASE)
   Donepezil Metabolite M13 + H2O → Donepezil Metabolite M9 + D-glucuronate  (cytosol)
   Genes: 1005555.3.2404_56.peg or 1005555.3.2405_56.peg

76. Donepezil Metabolite M14 beta-glucuronidase (DNPZ_M14_GLCAASE)
   Donepezil Metabolite M14 + H2O → Donepezil Metabolite M9 + D-glucuronate  (cytosol)
   Genes: 1005555.3.2404_56.peg or 1005555.3.2405_56.peg

77. Etravarine Dihydroxylated Glucuronide beta-glucuronidase (DOH_ETR_GLC_GLCAASE)
   Etravarine Dihydroxylated Glucuronide + H2O → Etravarine Dihydroxylated (M4, M5, M6) + D-glucuronate + H+  (cytosol)
   Genes: 1005555.3.2404_56.peg or 1005555.3.2405_56.peg

78. Dihydroxyvoriconazole Glucuronide beta-glucuronidase (DOH_VCZ_GLC_GLCAASE)
   Dihydroxyvoriconazole Glucuronide + H2O → Dihydroxyvoriconazole + D-glucuronate + H+  (cytosol)
   Genes: 1005555.3.2404_56.peg or 1005555.3.2405_56.peg

79. Dextrorphan O-Glucuronide beta-glucuronidase (DXO_GLC_GLCAASE)
   Dextrorphan O-Glucuronide + H2O → Dextrorphan + D-glucuronate + H+  (cytosol)
   Genes: 1005555.3.2404_56.peg or 1005555.3.2405_56.peg

80. Efavirenz Glucuronide beta-glucuronidase (EFV_GLC_GLCAASE)
   Efavirenz Glucuronide + H2O → Efavirenz + D-glucuronate + H+  (cytosol)
   Genes: 1005555.3.2404_56.peg or 1005555.3.2405_56.peg

81. Eltrombopag Glucuronide (M2) beta-glucuronidase (ELTR_GLC_GLCAASE)
   Eltrombopag Glucuronide (M2) + H2O → Eltrombopag + D-glucuronate + H+  (cytosol)
   Genes: 1005555.3.2404_56.peg or 1005555.3.2405_56.peg

82. Eltrombopag M4 (Glucuronide Conjugate) beta-glucuronidase (ELTR_M4_GLCAASE)
   Eltrombopag M4 (Glucuronide Conjugate) + H2O → D-glucuronate + H+ + Sb_Y (Intermediate Of M4)  (cytosol)
   Genes: 1005555.3.2404_56.peg or 1005555.3.2405_56.peg

83. Estradiol-17-glucuronide beta-glucuronidase (ESTRADIOLGLC_GLCAASE)
   17beta-estradiol 3-glucosiduronic acid + H2O → Estradiol c + D-glucuronate + H+  (cytosol)
   Genes: 1005555.3.2404_56.peg or 1005555.3.2405_56.peg

84. Estriol-16-glucuronide beta-glucuronidase (ESTRIOLGLC_GLCAASE)
   16-Glucuronide-estriol + H2O → Estriol c + D-glucuronate + H+  (cytosol)
   Genes: 1005555.3.2404_56.peg or 1005555.3.2405_56.peg

85. Estrone-3-glucuronide beta-glucuronidase (ESTRONEGLC_GLCAASE)
   estrone 3-glucosiduronic acid + H2O → Estrone cytosol + D-glucuronate + H+  (cytosol)
   Genes: 1005555.3.2404_56.peg or 1005555.3.2405_56.peg

86. Ezetimibe Glucuronide beta-glucuronidase (EZTMB_GLC_GLCAASE)
   Ezetimibe Glucuronide + H2O → Ezetimibe + D-glucuronate  (cytosol)
   Genes: 1005555.3.2404_56.peg or 1005555.3.2405_56.peg

87. Cytosine Deaminase (5-Fluorocytosine) (FCSND)
   5-Fluorocytosine + H2O + H+ → 5-Fluorouracil + Ammonium  (cytosol)
   Genes: 1005555.3.666.peg

88. Cytosine Deaminase (5-Fluorocytosine), periplasmatic (FCSNDepp)
   5-Fluorocytosine + H2O + H+ → 5-Fluorouracil + Ammonium  (periplasm)

89. fluvstatin-glucuronide beta-glucuronidase (FVSGLUC_GLCAASE)
   fluvstatin-glucuronide + H2O → fluvastatin + D-glucuronate  (cytosol)
   Genes: 1005555.3.2404_56.peg or 1005555.3.2405_56.peg

90. des-isopropyl-dihydro-fluvastatin-tetranor-glucuronide beta-glucuronidase (FVSTETGLU_GLCAASE)
   des-isopropyl-dihydro-fluvastatin-tetranor-glucuronide + H2O → des-isopropyl-dihydro-fluvastatin-tetranor + D-glucuronate  (cytosol)
   Genes: 1005555.3.2404_56.peg or 1005555.3.2405_56.peg

91. Galantamine Glucuronide beta-glucuronidase (GLTMN_GLC_GLCAASE)
   Galantamine Glucuronide + H2O → D-glucuronate + Galantamine  (cytosol)
   Genes: 1005555.3.2404_56.peg or 1005555.3.2405_56.peg

92. Gemfibrozil 1-O-Beta-Glucuronide beta-glucuronidase (GMFL_GLC_GLCAASE)
   Gemfibrozil 1-O-Beta-Glucuronide + H2O → D-glucuronate + Gemfibrozil + H+  (cytosol)
   Genes: 1005555.3.2404_56.peg or 1005555.3.2405_56.peg

93. M3 Glucuronide beta-glucuronidase (GMFL_MIII_GLC_GLCAASE)
   M3 Glucuronide + H2O → D-glucuronate + Gemfibrozil M3 (Benzoic Acid Metabolite) + H+  (cytosol)
   Genes: 1005555.3.2404_56.peg or 1005555.3.2405_56.peg